HS (PaulineGHG/aucomana): glycine betaine degradation I
Organism: an organism or community that the file does not name
4 reactions and 4 genes.

1. serine hydroxymethyltransferase
   L-serine + a tetrahydrofolate <-> a 5,10-methylenetetrahydrofolate + glycine + H2O  (cytosol)
   Genes: CP000802_1_2694

2. L-serine ammonia-lyase
   L-serine -> H2O + 2-aminoprop-2-enoate  (cytosol)
   Genes: (CP000802_1_1896) or (CP000802_1_2933) or (CP000802_1_3299)

3. RXN-15124
   2-aminoprop-2-enoate -> 2-iminopropanoate  (cytosol)

4. RXN-15127
   H2O + 2-iminopropanoate -> pyruvate + ammonium  (cytosol)

Genes: CP000802_1_2694, CP000802_1_1896, CP000802_1_2933, CP000802_1_3299